De Novo Triacylglycerol Biosynthesis TG(18:0/18:1(9Z)/20:3(5Z,8Z,11Z)) (SMP0018473, PW019348)

Organism: Homo sapiens
Category: Metabolic

Summary
A triglyceride (TG, triacylglycerol, TAG, or triacylglyceride) is an ester derived from glycerol and three fatty acids. Triglycerides are the main constituents of body fat in humans and other animals, as well as vegetable fat. They are also present in the blood to enable the bidirectional transference of adipose fat and blood glucose from the liver, and are a major component of human skin oils. (Wikipedia) De novo biosynthesis of triglycerides is also known as the phosphatidic acid pathway, and it is mainly associated with the liver and adipose tissue. All membrane-localized enzymes are coloured dark green in the image. First, dihydroxyacetone phosphate (or glycerone phosphate) from glycolysis is used by the cytosolic enzyme glycerol-3-phosphate dehydrogenase [NAD(+)] to synthesize sn-glycerol 3-phosphate. Second, the mitochondrial outer membrane enzyme glycerol-3-phosphate acyltransferase esterifies an acyl-group to the sn-1 position of sn-glycerol 3-phosphate to form 1-acyl-sn-glycerol 3-phosphate (lysophosphatidic acid or LPA). The next three steps are localized to the endoplasmic reticulum membrane. The enzyme 1-acyl-sn-glycerol-3-phosphate acyltransferase converts LPA into phosphatidic acid (1,2-diacyl-sn-glycerol 3-phosphate) by esterifying an acyl-group to the sn-2 position of the glycerol backbone. Next, magnesium-dependent phosphatidate phosphatase catalyzes the conversion of phosphatidic acid into diacylglycerol. Last, the enzyme diacylglycerol O-acyltransferase synthesizes triacylglycerol from diacylglycerol and a fatty acyl-CoA.

Steps
1. NADH + Dihydroxyacetone phosphate + Hydrogen Ion => NAD + Glycerol 3-phosphate; enzyme: Glycerol-3-phosphate dehydrogenase [NAD(+)], cytoplasmic (GPD1)
2. Stearoyl-CoA + Glycerol 3-phosphate => Coenzyme A + LPA(18:0/0:0); enzyme: Glycerol-3-phosphate acyltransferase 1, mitochondrial (GPAM)
3. LPA(18:0/0:0) + Oleoyl-CoA => Coenzyme A + PA(18:0/18:1(9Z)); enzyme: 1-acyl-sn-glycerol-3-phosphate acyltransferase alpha (AGPAT1)
4. Water + PA(18:0/18:1(9Z)) => DG(18:0/18:1(9Z)/0:0) + Phosphate; enzyme: Phosphatidate phosphatase LPIN1 (LPIN1)
5. DG(18:0/18:1(9Z)/0:0) + Meadoyl-CoA => Coenzyme A + TG(18:0/18:1(9Z)/20:3(5Z,8Z,11Z)); enzyme: Diacylglycerol O-acyltransferase 1 (DGAT1)

Linked pathways
Glycolysis via Dihydroxyacetone phosphate

Proteins
Glycerol-3-phosphate acyltransferase 1, mitochondrial (GPAM, Q9HCL2); Glycerol-3-phosphate dehydrogenase [NAD(+)], cytoplasmic (GPD1, P21695); 1-acyl-sn-glycerol-3-phosphate acyltransferase alpha (AGPAT1, Q99943); Diacylglycerol O-acyltransferase 1 (DGAT1, O75907); Phosphatidate phosphatase LPIN1 (LPIN1, Q14693)

Metabolites
Coenzyme A; DG(18:0/18:1(9Z)/0:0); Dihydroxyacetone phosphate; Glycerol 3-phosphate; Hydrogen Ion; LPA(18:0/0:0); Meadoyl-CoA; NAD; NADH; Oleoyl-CoA; PA(18:0/18:1(9Z)); Phosphate; Stearoyl-CoA; TG(18:0/18:1(9Z)/20:3(5Z,8Z,11Z)); Water

References
PMID 18238778, PMID 21873652, PMID 16214399, PMID 8944226, PMID 24549054, PMID 7772607, PMID 14702039, PMID 17974005